Glycerolipid metabolism - Chlamydia trachomatis C/TW-3
KEGG pathway ctct00561
Organism: Chlamydia trachomatis C/TW-3 (Prokaryotes > Bacteria > Chlamydiota > Chlamydia)
Genes are placed on KEGG's reference pathway by orthology. The organism may not use every step.
Class: Metabolism > Lipid metabolism

## Triacylglycerol biosynthesis (module M00089, partly present)
Step 1: sn-Glycerol 3-phosphate => 1-Acyl-sn-glycerol 3-phosphate. sn-Glycerol 3-phosphate + Acyl-CoA <=> 1-Acyl-sn-glycerol 3-phosphate + CoA (R00851, EC 2.3.1.15). Catalysed by glycerol-3-phosphate O-acyltransferase: CTW3_04530.
Step 2: 1-Acyl-sn-glycerol 3-phosphate => Phosphatidate. Phosphatidate + CoA <=> 1-Acyl-sn-glycerol 3-phosphate + Acyl-CoA (R02241, EC 2.3.1.51). Catalysed by 1-acyl-sn-glycerol-3-phosphate acyltransferase: CTW3_02505, CTW3_04350.
Step 3: Phosphatidate => 1,2-Diacyl-sn-glycerol. Reaction R02239. No gene is listed for this step.
Step 4: 1,2-Diacyl-sn-glycerol => Triacylglycerol. Reaction R02251. No gene is listed for this step.

## Further reactions
- Acyl-[acyl-carrier protein] => Acyl phosphate. Acyl-[acyl-carrier protein] + Orthophosphate <=> Acyl phosphate + Acyl-carrier protein (R12240, EC 2.3.1.274). Catalysed by phosphate acyltransferase: CTW3_04550.
